agita_genomic (mishakula-group/Dechloromonas_agitata_GSM): Fructose and mannose metabolism
Organism: an organism or community that the file does not name
17 reactions and 9 genes.
The model file names no subsystems; reactions are grouped by the subsystem or pathway that their identifiers have in BiGG, VMH, KEGG or MetaCyc, so a group may be only a fragment of its pathway.

reaction | equation | compartment | EC | gene rule | PMID
ATP:D-fructose 1-phosphotransferase | ATP0 [agitata_c] + D-Fructose0 [agitata_c] + 0.01 agitata_KHK_agitata_c upper bound [fraction_reaction] → ADP0 [agitata_c] + D-fructose-1-phosphate0 [agitata_c] + H+0 [agitata_c] | several | 2.7.1.3 | - | -
D-Fructose 1-phosphate D-glyceraldehyde-3-phosphate-lyase | D-fructose-1-phosphate0 [agitata_c] + 0.01 agitata_FBA2_agitata_c upper bound [fraction_reaction] ⇌ Glycerone-phosphate0 [agitata_c] + D-Glyceraldehyde0 [agitata_c] + 0.01 agitata_FBA2_agitata_c lower bound [fraction_reaction] | several | 4.1.2.13, 4.1.2.7 | agitata_NZ_KI912532_1_322008_323066 | -
ATP:D-glyceraldehyde 3-phosphotransferase | ATP0 [agitata_c] + D-Glyceraldehyde0 [agitata_c] + 0.01 agitata_TRIOK_agitata_c upper bound [fraction_reaction] → ADP0 [agitata_c] + Glyceraldehyde3-phosphate0 [agitata_c] + H+0 [agitata_c] | several | 2.7.1.28 | - | -
GDP-D-mannose:NAD+ 6-oxidoreductase | GDP-mannose0 [agitata_c] + H2O0 [agitata_c] + 2 NAD0 [agitata_c] + 0.01 agitata_rxn00638_agitata_c0_agitata_c upper bound [fraction_reaction] ⇌ GDP-D-mannuronate0 [agitata_c] + 3 H+0 [agitata_c] + 2 NADH0 [agitata_c] + 0.01 agitata_rxn00638_agitata_c0_agitata_c lower bound [fraction_reaction] | several | 1.1.1.132 | agitata_NZ_KI912532_1_3303492_3302176 | -
D-Glucitol:NADP+ 1-oxidoreductase | NADP0 [agitata_c] + Sorbitol0 [agitata_c] + 0.01 agitata_rxn01310_agitata_c0_agitata_c upper bound [fraction_reaction] ⇌ D-Glucose0 [agitata_c] + H+0 [agitata_c] + NADPH0 [agitata_c] + 0.01 agitata_rxn01310_agitata_c0_agitata_c lower bound [fraction_reaction] | several | 1.1.1.21, 1.1.1.139 | agitata_NZ_KI912532_1_2258826_2259962 | -
L-Rhamnofuranose:NAD+ 1-oxidoreductase | L-Rhamnofuranose0 [agitata_c] + NAD0 [agitata_c] + 0.01 agitata_rxn02770_agitata_c0_agitata_c upper bound [fraction_reaction] ⇌ L-Rhamno-1,4-lactone0 [agitata_c] + H+0 [agitata_c] + NADH0 [agitata_c] + 0.01 agitata_rxn02770_agitata_c0_agitata_c lower bound [fraction_reaction] | several | 1.1.1.173 | agitata_NZ_KI912532_1_225736_224972 | -
L-rhamnose transport via proton symport | H+0 [agitata_e] + L-Rhamnose0 [agitata_e] + 0.01 agitata_RMNt upper bound [fraction_reaction] ⇌ H+0 [agitata_c] + L-Rhamnose0 [agitata_c] + 0.01 agitata_RMNt lower bound [fraction_reaction] | several | - | agitata_NZ_KI912532_1_3198102_3197194 | -
L-fucose:NAD+ 1-oxidoreductase | L-Fucose0 [agitata_c] + NAD0 [agitata_c] + 0.01 agitata_rxn14044_agitata_c0_agitata_c upper bound [fraction_reaction] ⇌ L-Fucono-1,5-lactone0 [agitata_c] + H+0 [agitata_c] + NADH0 [agitata_c] + 0.01 agitata_rxn14044_agitata_c0_agitata_c lower bound [fraction_reaction] | several | 1.1.1.173 | agitata_NZ_KI912532_1_225736_224972 | -
GTP:alpha-D-mannose-1-phosphate guanylyltransferase | GTP0 [agitata_c] + D-Mannose1-phosphate0 [agitata_c] + 0.01 agitata_MAN1PT_agitata_c upper bound [fraction_reaction] → GDP-mannose0 [agitata_c] + PPi0 [agitata_c] | several | 2.7.7.13 | agitata_NZ_KI912532_1_2814150_2812711 | -
diphosphate:beta-D-fructose-6-phosphate 1-phosphotransferase | beta-D-Fructose 6-phosphate0 [agitata_c] + PPi0 [agitata_c] + 0.01 agitata_rxn15298_agitata_c0_agitata_c upper bound [fraction_reaction] → beta-D-Fructose 1,6-bisphosphate0 [agitata_c] + H+0 [agitata_c] + Phosphate0 [agitata_c] | several | 2.7.1.90 | agitata_NZ_KI912532_1_3550257_3549001 | -
ATP:D-mannose 6-phosphotransferase | ATP0 [agitata_c] + D-Mannose0 [agitata_c] + 0.01 agitata_AM6PTh_agitata_c upper bound [fraction_reaction] → ADP0 [agitata_c] + H+0 [agitata_c] + D-mannose-6-phosphate0 [agitata_c] | several | 2.7.1.7 | agitata_NZ_KI912532_1_1518176_1517277 or agitata_NZ_KI912532_1_839601_840488 | -
D-mannose-6-phosphate aldose-ketose-isomerase | D-mannose-6-phosphate0 [agitata_c] + 0.01 agitata_rxn15270_agitata_c0_agitata_c upper bound [fraction_reaction] ⇌ beta-D-Fructose 6-phosphate0 [agitata_c] + 0.01 agitata_rxn15270_agitata_c0_agitata_c lower bound [fraction_reaction] | several | 5.3.1.8 | agitata_NZ_KI912532_1_2814150_2812711 | -
ITP:D-mannose 6-phosphotransferase | ITP0 [agitata_c] + D-Mannose0 [agitata_c] + 0.01 agitata_r0360_agitata_c upper bound [fraction_reaction] → H+0 [agitata_c] + IDP0 [agitata_c] + D-mannose-6-phosphate0 [agitata_c] | several | 2.7.1.1, 2.7.1.2 | agitata_NZ_KI912532_1_1518176_1517277 | -
dATP:D-mannose 6-phosphotransferase | dATP0 [agitata_c] + D-Mannose0 [agitata_c] + 0.01 agitata_r0361_agitata_c upper bound [fraction_reaction] → dADP0 [agitata_c] + H+0 [agitata_c] + D-mannose-6-phosphate0 [agitata_c] | several | 2.7.1.1, 2.7.1.2 | agitata_NZ_KI912532_1_1518176_1517277 | -
ATP:D-fructose 6-phosphotransferase | ATP0 [agitata_c] + D-Fructose0 [agitata_c] + 0.01 agitata_rxn15081_agitata_c0_agitata_c upper bound [fraction_reaction] → ADP0 [agitata_c] + beta-D-Fructose 6-phosphate0 [agitata_c] + H+0 [agitata_c] | several | 2.7.1.4 | agitata_NZ_KI912532_1_1518176_1517277 or agitata_NZ_KI912532_1_839601_840488 | -
ATP:D-mannose 6-phosphotransferase | ATP0 [agitata_c] + alpha-D-Mannose0 [agitata_c] + 0.01 agitata_rxn15173_agitata_c0_agitata_c upper bound [fraction_reaction] → ADP0 [agitata_c] + H+0 [agitata_c] + D-mannose-6-phosphate0 [agitata_c] | several | 2.7.1.1, 2.7.1.2 | agitata_NZ_KI912532_1_1518176_1517277 | -
ATP:D-mannose 6-phosphotransferase | ATP0 [agitata_c] + beta-D-Mannose0 [agitata_c] + 0.01 agitata_rxn15174_agitata_c0_agitata_c upper bound [fraction_reaction] → ADP0 [agitata_c] + H+0 [agitata_c] + D-mannose-6-phosphate0 [agitata_c] | several | 2.7.1.1, 2.7.1.2 | agitata_NZ_KI912532_1_1518176_1517277 | -

Genes: agitata_NZ_KI912532_1_3303492_3302176, agitata_NZ_KI912532_1_2814150_2812711, agitata_NZ_KI912532_1_1518176_1517277, agitata_NZ_KI912532_1_839601_840488, agitata_NZ_KI912532_1_2258826_2259962, agitata_NZ_KI912532_1_322008_323066, agitata_NZ_KI912532_1_225736_224972, agitata_NZ_KI912532_1_3198102_3197194, agitata_NZ_KI912532_1_3550257_3549001